# Ribosome - Brucella abortus bv. 1 9-941
KEGG pathway bmb03010
Organism: Brucella abortus bv. 1 9-941 (Prokaryotes > Bacteria > Alphaproteobacteria > Brucella)
The steps and any description are KEGG's general ones. This genome's genes are matched to them by orthology.
Class: Genetic Information Processing > Translation

Genes:
- BruAb1_rrna_0003: 16S ribosomal RNA [K01977]
- BruAb1_rrna_0006: 16S ribosomal RNA [K01977]
- BruAb2_rrna_0003: 16S ribosomal RNA [K01977]
- BruAb1_rrna_0002: 23S ribosomal RNA [K01980]
- BruAb1_rrna_0005: 23S ribosomal RNA [K01980]
- BruAb2_rrna_0002: 23S ribosomal RNA [K01980]
- BruAb1_rrna_0001: 5S ribosomal RNA [K01985]
- BruAb1_rrna_0004: 5S ribosomal RNA [K01985]
- BruAb2_rrna_0001: 5S ribosomal RNA [K01985]
- rpsA (BruAb1_0027): RpsA, ribosomal protein S1 [K02945]
- rpsB (BruAb1_1168): RpsB, ribosomal protein S2 [K02967]
- rpsC (BruAb1_1232): RpsC, ribosomal protein S3 [K02982]
- rpsD (BruAb1_0843): RpsD, ribosomal protein S4 [K02986]
- rpsE (BruAb1_1221): RpsE, ribosomal protein S5 [K02988]
- rpsF (BruAb1_0477): RpsF, ribosomal protein S6 [K02990]
- rpsG (BruAb1_1242): RpsG, ribosomal protein S7 [K02992]
- rpsH (BruAb1_1224): RpsH, ribosomal protein S8 [K02994]
- rpsI (BruAb1_0804): RpsI, ribosomal protein, S9 [K02996]
- rpsJ (BruAb1_1239): RpsJ, ribosomal protein S10 [K02946]
- rpsK (BruAb1_1215): RpsK, ribosomal protein S11 [K02948]
- rpsL (BruAb1_1243): RpsL, ribosomal protein S12 [K02950]
- rpsM (BruAb1_1216): RpsM, ribosomal protein S13 [K02952]
- rpsN (BruAb1_1225): RpsN, ribosomal protein S14 [K02954]
- rpsO (BruAb1_2141): RpsO, ribosomal protein S15 [K02956]
- rpsP (BruAb1_1803): RpsP, ribosomal protein S16 [K02959]
- rpsQ (BruAb1_1229): RpsQ, ribosomal protein s17 [K02961]
- rpsR (BruAb1_0476): RpsR, ribosomal protein s18 [K02963]
- rpsS (BruAb1_1234): RpsS, ribosomal protein S19 [K02965]
- rpsT (BruAb1_2158): RpsT, ribosomal protein S20 [K02968]
- BruAb2_0267: ribosomal protein S21 [K02970]
- rplA (BruAb1_1251): RplA, ribosomal protein L1 [K02863]
- rplB (BruAb1_1235): RplB, ribosomal protein L2 [K02886]
- rplC (BruAb1_1238): RplC, ribosomal protein L3 [K02906]
- rplD (BruAb1_1237): RplD, ribosomal protein L4 [K02926]
- rplE (BruAb1_1226): RplE, ribosomal protein L5 [K02931]
- rplF (BruAb1_1223): RplF, ribosomal protein L6 [K02933]
- rplI (BruAb1_0474): RplI, ribosomal protein L9 [K02939]
- rplJ (BruAb1_1250): RplJ, ribosomal protein L10 [K02864]
- rplK (BruAb1_1252): RplK, ribosomal protein L11 [K02867]
- rplL (BruAb1_1249): RplL, ribosomal protein L7/L12 [K02935]
- rplM (BruAb1_0805): RplM, ribosomal protein L13 [K02871]
- rplN (BruAb1_1228): RplN, ribosomal protein L14 [K02874]
- rplO (BruAb1_1219): RplO, ribosomal protein L15 [K02876]
- rplP (BruAb1_1231): RplP, ribosomal protein L16 [K02878]
- rplQ (BruAb1_1213): RplQ, ribosomal protein L17 [K02879]
- rplR (BruAb1_1222): RplR, ribosomal protein L18 [K02881]
- rplS (BruAb1_1883): Rpls, ribosomal protein L19 [K02884]
- rplT (BruAb1_2095): RplT, ribosomal protein L20 [K02887]
- rplU (BruAb1_1829): RplU, ribosomal protein L21 [K02888]
- rplV (BruAb1_1233): RplV, ribosomal protein L22 [K02890]
- rplW (BruAb1_1236): RplW, ribosomal protein L23 [K02892]
- rplX (BruAb1_1227): RplX, ribosomal protein L24 [K02895]
- BruAb1_1524: ribosomal 5S rRNA E-loop binding protein Ctc/L25/TL5 [K02897]
- rpmA (BruAb1_1828): RpmA, ribosomal protein L27 [K02899]
- rpmB (BruAb1_1990): RpmB, ribosomal protein L28 [K02902]
- rpmC (BruAb1_1230): RpmC, ribosomal protein L29 [K02904]
- rpmD (BruAb1_1220): RpmD, ribosomal protein L30 [K02907]
- rpmE (BruAb1_1701): RpmE, ribosomal protein L31 [K02909]
- rpmF (BruAb1_1758): RpmF, ribosomal protein L32 [K02911]
- rpmG (BruAb2_0615): RpmG, ribosomal protein L33 [K02913]
- rpmH (BruAb2_0961): RpmH, ribosomal protein L34 [K02914]
- rpmI (BruAb1_2094): RpmI, ribosomal protein L35 [K02916]
- rpmJ (BruAb1_1731): RpmJ, ribosomal protein L36 [K02919]
